Recon4_OVCA (SysBioChalmers/EnzymeConstrained_humanModels): Fatty acid transfer reactions
Organism: Homo sapiens
9 reactions and 11 genes.

1. HMR_0709, EC 3.1.2.2, 3.1.2.22
   H2O + palmitoyl-CoA => CoA + palmitate  (peroxisome)
   Genes: ACOT7 or ACOT2 or PPT1 or BAAT or ACOT4 or ACOT1 or ACOT6 or PPT2

2. HMR_2172, EC 3.1.2.14, 3.1.2.21
   dodecanoyl-[ACP] + H2O => [ACP] + lauric acid  (cytosol)
   Genes: OLAH or FASN

3. HMR_2150, EC 2.3.1.85
   [ACP] + acetyl-CoA => acetyl-[ACP] + CoA  (cytosol)
   Genes: FASN

4. HMR_2151, EC 2.3.1.85, 2.3.1.39
   [ACP] + malonyl-CoA => CoA + malonyl-[ACP]  (cytosol)
   Genes: MCAT or FASN

5. HMR_2177, EC 3.1.2.14, 2.3.1.85
   H2O + tetradecanoyl-[ACP] => [ACP] + myristic acid  (cytosol)
   Genes: OLAH or FASN

6. HMR_2182, EC 3.1.2.14, 2.3.1.85
   H2O + hexadecanoyl-[ACP] => [ACP] + palmitate  (cytosol)
   Genes: OLAH or FASN

7. HMR_2248, EC 3.1.2.14, 2.3.1.85
   H2O + tridecanoyl-[ACP] => [ACP] + tridecylic acid  (cytosol)
   Genes: OLAH or FASN

8. HMR_2253, EC 3.1.2.14, 2.3.1.85
   H2O + pentadecanoyl-[ACP] => [ACP] + pentadecylic acid  (cytosol)
   Genes: OLAH or FASN

9. HMR_2258, EC 3.1.2.14, 2.3.1.85
   H2O + heptadecanoyl-[ACP] => [ACP] + margaric acid  (cytosol)
   Genes: OLAH or FASN